A KEGG organism pathway
Organism: Actinosynnema mirum (Prokaryotes > Bacteria > Actinomycetota > Actinosynnema) (part 4 of 9)
Projected from a reference pathway through KEGG orthologs, so not all of it need apply to this organism.

Reaction sequence 55 (genes listed for only part of it):
(4) 5-Amino-6-(5'-phospho-D-ribitylamino)uracil <=> 5-Amino-6-(1-D-ribitylamino)uracil. Reaction R07280. No gene is listed for this step.
(5) New starting compound: D-Ribulose 5-phosphate <=> L-3,4-Dihydroxybutan-2-one 4-phosphate. D-Ribulose 5-phosphate <=> L-3,4-Dihydroxybutan-2-one 4-phosphate + Formate (R07281, EC 4.1.99.12). Catalysed by 3,4-dihydroxy 2-butanone 4-phosphate synthase / GTP cyclohydrolase II: Amir_5218.
(6) 5-Amino-6-(1-D-ribitylamino)uracil + L-3,4-Dihydroxybutan-2-one 4-phosphate <=> 6,7-Dimethyl-8-(D-ribityl)lumazine. 5-Amino-6-(1-D-ribitylamino)uracil + L-3,4-Dihydroxybutan-2-one 4-phosphate <=> 6,7-Dimethyl-8-(D-ribityl)lumazine + 2 H2O + Orthophosphate (R04457, EC 2.5.1.78). Catalysed by 6,7-dimethyl-8-ribityllumazine synthase: Amir_5217.
(7) 6,7-Dimethyl-8-(D-ribityl)lumazine <=> Riboflavin. 2 6,7-Dimethyl-8-(D-ribityl)lumazine <=> Riboflavin + 5-Amino-6-(1-D-ribitylamino)uracil (R00066, EC 2.5.1.9). Catalysed by riboflavin synthase: Amir_5219.
(8) Riboflavin <=> FMN. ATP + Riboflavin <=> ADP + FMN (R00549, EC 2.7.1.26). Catalysed by riboflavin kinase / FMN adenylyltransferase: Amir_5827.
(9) FMN <=> FAD. ATP + FMN <=> Diphosphate + FAD (R00161, EC 2.7.7.2). Catalysed by riboflavin kinase / FMN adenylyltransferase: Amir_5827.

Reaction sequence 56 (genes listed for only part of it):
(1) L-Methionine <=> S-Adenosyl-L-methionine. Reaction R00177 (Amir_3103, Amir_5235), as in step 1 of reaction sequence 31.
(2) S-Adenosyl-L-methionine <=> S-Adenosylmethioninamine. S-Adenosyl-L-methionine + H+ <=> S-Adenosylmethioninamine + CO2 (R00178, EC 4.1.1.50). Catalysed by S-adenosylmethionine decarboxylase: Amir_5655.
(3) S-Adenosylmethioninamine <=> 5'-Methylthioadenosine. S-Adenosylmethioninamine + Putrescine <=> 5'-Methylthioadenosine + Spermidine (R01920, EC 2.5.1.16). Catalysed by spermidine synthase: Amir_5656.
(4) 5'-Methylthioadenosine <=> 5-Methylthio-D-ribose. Reaction R01401. No gene is listed for this step.
(5) 5-Methylthio-D-ribose <=> S-Methyl-5-thio-D-ribose 1-phosphate. Reaction R04143. No gene is listed for this step.
- Alternative to steps 4-5: 5'-Methylthioadenosine <=> S-Methyl-5-thio-D-ribose 1-phosphate. 5'-Methylthioadenosine + Orthophosphate <=> Adenine + S-Methyl-5-thio-D-ribose 1-phosphate (R01402, EC 2.4.2.28). Catalysed by purine-nucleoside/S-methyl-5'-thioadenosine phosphorylase / adenosine deaminase: Amir_5759.
(6) S-Methyl-5-thio-D-ribose 1-phosphate <=> S-Methyl-5-thio-D-ribulose 1-phosphate (R04420, EC 5.3.1.23). Catalysed by methylthioribose-1-phosphate isomerase: Amir_0984.
(7) S-Methyl-5-thio-D-ribulose 1-phosphate <=> 2,3-Diketo-5-methylthiopentyl-1-phosphate. S-Methyl-5-thio-D-ribulose 1-phosphate <=> 2,3-Diketo-5-methylthiopentyl-1-phosphate + H2O (R07392, EC 4.2.1.109). Catalysed by methylthioribulose-1-phosphate dehydratase: Amir_0986.
(8) 2,3-Diketo-5-methylthiopentyl-1-phosphate <=> 2-Hydroxy-3-keto-5-methylthiopentenyl-1-phosphate. Reaction R07393. No gene is listed for this step.
(9) 2-Hydroxy-3-keto-5-methylthiopentenyl-1-phosphate <=> 1,2-Dihydroxy-5-(methylthio)pent-1-en-3-one. Reaction R07394. No gene is listed for this step.
- Alternative to steps 8-9: 2,3-Diketo-5-methylthiopentyl-1-phosphate <=> 1,2-Dihydroxy-5-(methylthio)pent-1-en-3-one. 2,3-Diketo-5-methylthiopentyl-1-phosphate + H2O <=> 1,2-Dihydroxy-5-(methylthio)pent-1-en-3-one + Orthophosphate (R07395, EC 3.1.3.77). Catalysed by enolase-phosphatase E1: Amir_0985.
(10) 1,2-Dihydroxy-5-(methylthio)pent-1-en-3-one <=> 4-Methylthio-2-oxobutanoic acid. 1,2-Dihydroxy-5-(methylthio)pent-1-en-3-one + Oxygen <=> 4-Methylthio-2-oxobutanoic acid + Formate (R07364, EC 1.13.11.54). Catalysed by 1,2-dihydroxy-3-keto-5-methylthiopentene dioxygenase: Amir_0987.
(11) 4-Methylthio-2-oxobutanoic acid => L-Methionine. Reaction R07396 or R12507. No gene is listed for this step.

Reaction sequence 57 (genes listed for only part of it):
(1) L-Leucine <=> 4-Methyl-2-oxopentanoate. L-Leucine + 2-Oxoglutarate <=> 4-Methyl-2-oxopentanoate + L-Glutamate (R01090, EC 2.6.1.42). Catalysed by branched-chain amino acid aminotransferase: Amir_1356, Amir_4909.
(2) 4-Methyl-2-oxopentanoate + Enzyme N6-(lipoyl)lysine => [Dihydrolipoyllysine-residue (2-methylpropanoyl)transferase] S-(3-methylbutanoyl)dihydrolipoyllysine. 4-Methyl-2-oxopentanoate + Thiamin diphosphate <=> 3-Methyl-1-hydroxybutyl-ThPP + CO2 (R07601, EC 1.2.4.4). Catalysed by 2-oxoisovalerate dehydrogenase E1 component subunit alpha: Amir_5003, Amir_6983; 2-oxoisovalerate dehydrogenase E1 component subunit beta: Amir_5002, Amir_6982. Then: 3-Methyl-1-hydroxybutyl-ThPP + Enzyme N6-(lipoyl)lysine <=> [Dihydrolipoyllysine-residue (2-methylpropanoyl)transferase] S-(3-methylbutanoyl)dihydrolipoyllysine + Thiamin diphosphate (R07602, EC 1.2.4.4). Catalysed by 2-oxoisovalerate dehydrogenase E1 component subunit alpha: Amir_5003, Amir_6983; 2-oxoisovalerate dehydrogenase E1 component subunit beta: Amir_5002, Amir_6982.
(3) [Dihydrolipoyllysine-residue (2-methylpropanoyl)transferase] S-(3-methylbutanoyl)dihydrolipoyllysine <=> 3-Methylbutanoyl-CoA + Enzyme N6-(dihydrolipoyl)lysine. 3-Methylbutanoyl-CoA + Enzyme N6-(dihydrolipoyl)lysine <=> CoA + [Dihydrolipoyllysine-residue (2-methylpropanoyl)transferase] S-(3-methylbutanoyl)dihydrolipoyllysine (R04097, EC 2.3.1.168). Catalysed by 2-oxoisovalerate dehydrogenase E2 component (dihydrolipoyl transacylase): Amir_5001, Amir_6981.
(4) Enzyme N6-(dihydrolipoyl)lysine <=> Enzyme N6-(lipoyl)lysine. Reaction R07618 (Amir_1351, Amir_6148), as in step 3 of reaction sequence 18.
(5) From the product of step 3: 3-Methylbutanoyl-CoA <=> 3-Methylcrotonyl-CoA. 3-Methylbutanoyl-CoA + FAD <=> 3-Methylcrotonyl-CoA + FADH2 (R04095, EC 1.3.8.7). Catalysed by acyl-CoA dehydrogenase: Amir_1569, Amir_4696.
(6) 3-Methylcrotonyl-CoA <=> 3-Methylglutaconyl-CoA. ATP + 3-Methylcrotonyl-CoA + HCO3- <=> ADP + Orthophosphate + 3-Methylglutaconyl-CoA (R04138, EC 6.4.1.4). Catalysed by 3-methylcrotonyl-CoA carboxylase alpha subunit: Amir_6229; 3-methylcrotonyl-CoA carboxylase beta subunit: Amir_6230.
(7) 3-Methylglutaconyl-CoA <=> (S)-3-Hydroxy-3-methylglutaryl-CoA. Reaction R02085. No gene is listed for this step.
(8) (S)-3-Hydroxy-3-methylglutaryl-CoA <=> Acetoacetate. (S)-3-Hydroxy-3-methylglutaryl-CoA <=> Acetyl-CoA + Acetoacetate (R01360, EC 4.1.3.4). Catalysed by hydroxymethylglutaryl-CoA lyase: Amir_6387.

Reaction sequence 58 (genes listed for only part of it):
(1) Chorismate <=> Isochorismate (R01717, EC 5.4.4.2). Catalysed by isochorismate synthase: Amir_2727; menaquinone-specific isochorismate synthase: Amir_6694.
(2) Isochorismate <=> 2-Succinyl-5-enolpyruvyl-6-hydroxy-3-cyclohexene-1-carboxylate. Isochorismate + 2-Oxoglutarate <=> 2-Succinyl-5-enolpyruvyl-6-hydroxy-3-cyclohexene-1-carboxylate + CO2 (R08165, EC 2.2.1.9). Catalysed by 2-succinyl-5-enolpyruvyl-6-hydroxy-3-cyclohexene-1-carboxylate synthase: Amir_6702.
(3) 2-Succinyl-5-enolpyruvyl-6-hydroxy-3-cyclohexene-1-carboxylate <=> (1R,6R)-6-Hydroxy-2-succinylcyclohexa-2,4-diene-1-carboxylate. Reaction R08166. No gene is listed for this step.
(4) (1R,6R)-6-Hydroxy-2-succinylcyclohexa-2,4-diene-1-carboxylate <=> 2-Succinylbenzoate. 2-Succinylbenzoate + H2O <=> (1R,6R)-6-Hydroxy-2-succinylcyclohexa-2,4-diene-1-carboxylate (R04031, EC 4.2.1.113). Catalysed by o-succinylbenzoate synthase: Amir_0452.
(5) 2-Succinylbenzoate <=> 2-Succinylbenzoyl-CoA. ATP + 2-Succinylbenzoate + CoA <=> AMP + Diphosphate + 2-Succinylbenzoyl-CoA (R04030, EC 6.2.1.26). Catalysed by o-succinylbenzoate---CoA ligase: Amir_6700.
(6) 2-Succinylbenzoyl-CoA <=> 1,4-Dihydroxy-2-naphthoyl-CoA. 2-Succinylbenzoyl-CoA <=> 1,4-Dihydroxy-2-naphthoyl-CoA + H2O (R07263, EC 4.1.3.36). Catalysed by naphthoate synthase: Amir_6701.
(7) 1,4-Dihydroxy-2-naphthoyl-CoA <=> 1,4-Dihydroxy-2-naphthoate. Reaction R07262. No gene is listed for this step.
(8) 1,4-Dihydroxy-2-naphthoate + all-trans-Polyprenyl diphosphate <=> Demethylmenaquinol. all-trans-Polyprenyl diphosphate + 1,4-Dihydroxy-2-naphthoate <=> Demethylmenaquinol + Diphosphate + CO2 (R10757, EC 2.5.1.74). Catalysed by 1,4-dihydroxy-2-naphthoate polyprenyltransferase: Amir_6698.
(9) Demethylmenaquinol <=> Menaquinol. Demethylmenaquinol + S-Adenosyl-L-methionine <=> Menaquinol + S-Adenosyl-L-homocysteine (R09736, EC 2.1.1.163). Catalysed by demethylmenaquinone methyltransferase / 2-methoxy-6-polyprenyl-1,4-benzoquinol methylase: Amir_6684.

Reaction sequence 59:
(1) Chorismate <=> Anthranilate. Chorismate + Ammonia <=> Anthranilate + Pyruvate + H2O (R00985, EC 4.1.3.27). Catalysed by anthranilate synthase component I: Amir_5704. Alternatively: Chorismate + L-Glutamine <=> Anthranilate + Pyruvate + L-Glutamate (R00986, EC 4.1.3.27). Catalysed by anthranilate synthase component I: Amir_5704.
(2) Anthranilate <=> N-(5-Phospho-D-ribosyl)anthranilate. N-(5-Phospho-D-ribosyl)anthranilate + Diphosphate <=> Anthranilate + 5-Phospho-alpha-D-ribose 1-diphosphate (R01073, EC 2.4.2.18). Catalysed by anthranilate phosphoribosyltransferase: Amir_1370.
(3) N-(5-Phospho-D-ribosyl)anthranilate <=> 1-(2-Carboxyphenylamino)-1-deoxy-D-ribulose 5-phosphate (R03509, EC 5.3.1.24). Catalysed by phosphoribosylanthranilate isomerase: Amir_2882; phosphoribosyl isomerase A: Amir_5712.
(4) 1-(2-Carboxyphenylamino)-1-deoxy-D-ribulose 5-phosphate <=> Indoleglycerol phosphate. 1-(2-Carboxyphenylamino)-1-deoxy-D-ribulose 5-phosphate <=> Indoleglycerol phosphate + CO2 + H2O (R03508, EC 4.1.1.48). Catalysed by indole-3-glycerol phosphate synthase: Amir_5702.
(5) Indoleglycerol phosphate <=> L-Tryptophan. L-Serine + Indoleglycerol phosphate <=> L-Tryptophan + D-Glyceraldehyde 3-phosphate + H2O (R02722, EC 4.2.1.20). Catalysed by tryptophan synthase alpha chain: Amir_5700; tryptophan synthase beta chain: Amir_5701.

Reaction sequence 60:
(1) L-Glutamine <=> Carbamoyl phosphate. Reaction R00575 (Amir_5241, Amir_5242), as in step 2 of reaction sequence 30.
(2) Carbamoyl phosphate <=> N-Carbamoyl-L-aspartate. Carbamoyl phosphate + L-Aspartate <=> Orthophosphate + N-Carbamoyl-L-aspartate (R01397, EC 2.1.3.2). Catalysed by aspartate carbamoyltransferase catalytic subunit: Amir_5245.
(3) N-Carbamoyl-L-aspartate <=> (S)-Dihydroorotate. (S)-Dihydroorotate + H2O <=> N-Carbamoyl-L-aspartate (R01993, EC 3.5.2.3). Catalysed by dihydroorotase: Amir_4891, Amir_5244.
(4) (S)-Dihydroorotate <=> Orotate. (S)-Dihydroorotate + Quinone <=> Orotate + Hydroquinone (R01868, EC 1.3.5.2). Catalysed by dihydroorotate dehydrogenase: Amir_5791.
(5) Orotate + 5-Phospho-alpha-D-ribose 1-diphosphate <=> Orotidine 5'-phosphate. Orotidine 5'-phosphate + Diphosphate <=> Orotate + 5-Phospho-alpha-D-ribose 1-diphosphate (R01870, EC 2.4.2.10). Catalysed by orotate phosphoribosyltransferase: Amir_6936.
(6) Orotidine 5'-phosphate <=> UMP. Orotidine 5'-phosphate <=> UMP + CO2 (R00965, EC 4.1.1.23). Catalysed by orotidine-5'-phosphate decarboxylase: Amir_5240.

Reaction sequence 61:
(1) 5-Amino-6-(1-D-ribitylamino)uracil <=> 5-Amino-5-(4-hydroxybenzyl)-6-(D-ribitylimino)-5,6-dihydrouracil. 5-Amino-6-(1-D-ribitylamino)uracil + L-Tyrosine + S-Adenosyl-L-methionine <=> 5-Amino-5-(4-hydroxybenzyl)-6-(D-ribitylimino)-5,6-dihydrouracil + Iminoglycine + L-Methionine + 5'-Deoxyadenosine (R12161, EC 2.5.1.147). Catalysed by FO synthase: Amir_6472.
(2) 5-Amino-5-(4-hydroxybenzyl)-6-(D-ribitylimino)-5,6-dihydrouracil <=> 7,8-Didemethyl-8-hydroxy-5-deazariboflavin. 5-Amino-5-(4-hydroxybenzyl)-6-(D-ribitylimino)-5,6-dihydrouracil + S-Adenosyl-L-methionine <=> 7,8-Didemethyl-8-hydroxy-5-deazariboflavin + Ammonia + L-Methionine + 5'-Deoxyadenosine (R12162, EC 4.3.1.32). Catalysed by FO synthase: Amir_6472.
(3) New starting compound: (2S)-2-Phospholactate <=> (2S)-Lactyl-2-diphospho-5'-guanosine. (2S)-2-Phospholactate + GTP <=> (2S)-Lactyl-2-diphospho-5'-guanosine + Diphosphate (R09397, EC 2.7.7.68). Catalysed by 2-phospho-L-lactate/phosphoenolpyruvate guanylyltransferase: Amir_6000.
(4) (2S)-Lactyl-2-diphospho-5'-guanosine + 7,8-Didemethyl-8-hydroxy-5-deazariboflavin <=> Coenzyme F420-0. 7,8-Didemethyl-8-hydroxy-5-deazariboflavin + (2S)-Lactyl-2-diphospho-5'-guanosine <=> Coenzyme F420-0 + GMP (R09398, EC 2.7.8.28). Catalysed by LPPG:FO 2-phospho-L-lactate transferase: Amir_6333.
(5) Coenzyme F420-0 <=> Coenzyme F420-1. Coenzyme F420-0 + GTP + L-Glutamate <=> Coenzyme F420-1 + GDP + Orthophosphate (R09399, EC 6.3.2.31). Catalysed by dehydro coenzyme F420 reductase / coenzyme F420-0:L-glutamate ligase / coenzyme F420-1:gamma-L-glutamate ligase: Amir_6334.
(6) Coenzyme F420-1 <=> Coenzyme F420. Coenzyme F420-1 + GTP + L-Glutamate <=> Coenzyme F420 + GDP + Orthophosphate (R09400, EC 6.3.2.34). Catalysed by dehydro coenzyme F420 reductase / coenzyme F420-0:L-glutamate ligase / coenzyme F420-1:gamma-L-glutamate ligase: Amir_6334.

Reaction sequence 62 (genes listed for only part of it):
(1) p-Xylene <=> 4-Methylbenzyl alcohol. Reaction R05288. No gene is listed for this step.
(2) 4-Methylbenzyl alcohol <=> p-Tolualdehyde. 4-Methylbenzyl alcohol + NAD+ <=> p-Tolualdehyde + NADH + H+ (R05282, EC 1.1.1.90). Catalysed by aryl-alcohol dehydrogenase: Amir_6807.
(3) p-Tolualdehyde <=> Toluate. p-Tolualdehyde + NADP+ + H2O <=> Toluate + NADPH + H+ (R05289, EC 1.2.1.28). Catalysed by benzaldehyde dehydrogenase (NAD): Amir_2506.
(4) New starting compound: o-Xylene <=> 2-Methylbenzyl alcohol. Reaction R05442. No gene is listed for this step.
(5) 2-Methylbenzyl alcohol <=> 2-Methylbenzaldehyde. 2-Methylbenzyl alcohol + NAD+ <=> 2-Methylbenzaldehyde + NADH + H+ (R05348, EC 1.1.1.90). Catalysed by aryl-alcohol dehydrogenase: Amir_6807.
(6) 2-Methylbenzaldehyde <=> o-Toluate. 2-Methylbenzaldehyde + NADP+ + H2O <=> o-Toluate + NADPH + H+ (R05663, EC 1.2.1.28). Catalysed by benzaldehyde dehydrogenase (NAD): Amir_2506.
(7) New starting compound: m-Xylene <=> 3-Methylbenzyl alcohol. Reaction R05443. No gene is listed for this step.
(8) 3-Methylbenzyl alcohol <=> 3-Methylbenzaldehyde. 3-Methylbenzyl alcohol + NAD+ <=> 3-Methylbenzaldehyde + NADH + H+ (R05347, EC 1.1.1.90). Catalysed by aryl-alcohol dehydrogenase: Amir_6807.
(9) 3-Methylbenzaldehyde <=> m-Methylbenzoate. 3-Methylbenzaldehyde + NADP+ + H2O <=> m-Methylbenzoate + NADPH + H+ (R05664, EC 1.2.1.28). Catalysed by benzaldehyde dehydrogenase (NAD): Amir_2506.

Reaction sequence 63 (genes listed for only part of it):
(1) Malonyl-[acyl-carrier protein] <=> Malonyl-[acp] methyl ester. Reaction R09543. No gene is listed for this step.
(2) Malonyl-[acp] methyl ester <=> 3-Ketoglutaryl-[acp] methyl ester. Malonyl-[acp] methyl ester + Malonyl-[acyl-carrier protein] <=> 3-Ketoglutaryl-[acp] methyl ester + CO2 + Acyl-carrier protein (R10115, EC 2.3.1.179). Catalysed by 3-oxoacyl-[acyl-carrier-protein] synthase II: Amir_1324, Amir_4857.
(3) 3-Ketoglutaryl-[acp] methyl ester <=> 3-Hydroxyglutaryl-[acp] methyl ester. 3-Ketoglutaryl-[acp] methyl ester + NADPH + H+ <=> 3-Hydroxyglutaryl-[acp] methyl ester + NADP+ (R10116, EC 1.1.1.100). Catalysed by 3-oxoacyl-[acyl-carrier protein] reductase: Amir_1607, Amir_2395, Amir_2916, Amir_3139, Amir_4113, Amir_4658, Amir_5842, Amir_6973.
(4) 3-Hydroxyglutaryl-[acp] methyl ester <=> Enoylglutaryl-[acp] methyl ester. Reaction R10117. No gene is listed for this step.
(5) Enoylglutaryl-[acp] methyl ester <=> Glutaryl-[acp] methyl ester. Enoylglutaryl-[acp] methyl ester + NADPH + H+ <=> Glutaryl-[acp] methyl ester + NADP+ (R10118, EC 1.3.1.10). Catalysed by enoyl-[acyl-carrier protein] reductase I: Amir_4851.
(6) Glutaryl-[acp] methyl ester <=> 3-Ketopimeloyl-[acp] methyl ester. Glutaryl-[acp] methyl ester + Malonyl-[acyl-carrier protein] <=> 3-Ketopimeloyl-[acp] methyl ester + CO2 + Acyl-carrier protein (R10119, EC 2.3.1.179). Catalysed by 3-oxoacyl-[acyl-carrier-protein] synthase II: Amir_1324, Amir_4857.
(7) 3-Ketopimeloyl-[acp] methyl ester <=> 3-Hydroxypimeloyl-[acp] methyl ester. 3-Ketopimeloyl-[acp] methyl ester + NADPH + H+ <=> 3-Hydroxypimeloyl-[acp] methyl ester + NADP+ (R10120, EC 1.1.1.100). Catalysed by 3-oxoacyl-[acyl-carrier protein] reductase: Amir_1607, Amir_2395, Amir_2916, Amir_3139, Amir_4113, Amir_4658, Amir_5842, Amir_6973.
(8) 3-Hydroxypimeloyl-[acp] methyl ester <=> Enoylpimeloyl-[acp] methyl ester. Reaction R10121. No gene is listed for this step.
(9) Enoylpimeloyl-[acp] methyl ester <=> Pimeloyl-[acyl-carrier protein] methyl ester. Enoylpimeloyl-[acp] methyl ester + NADPH + H+ <=> Pimeloyl-[acyl-carrier protein] methyl ester + NADP+ (R10122, EC 1.3.1.10). Catalysed by enoyl-[acyl-carrier protein] reductase I: Amir_4851.
(10) Pimeloyl-[acyl-carrier protein] methyl ester <=> Pimeloyl-[acyl-carrier protein]. Reaction R09725. No gene is listed for this step.

Reaction sequence 64 (genes listed for only part of it):
(1) Sulfur-carrier protein <=> Adenylyl-[sulfur-carrier protein]. Reaction R07459. No gene is listed for this step.
(2) Adenylyl-[sulfur-carrier protein] <=> Thiocarboxy-[sulfur-carrier protein]. Reaction R07461. No gene is listed for this step.
(3) New starting compound: Glycine <=> Iminoglycine. Glycine + Oxygen <=> Iminoglycine + Hydrogen peroxide (R07463, EC 1.4.3.19). Catalysed by glycine oxidase: Amir_0408.
(4) 1-Deoxy-D-xylulose 5-phosphate + Iminoglycine + Thiocarboxy-[sulfur-carrier protein] <=> 2-[(2R,5Z)-2-Carboxy-4-methylthiazol-5(2H)-ylidene]ethyl phosphate. 1-Deoxy-D-xylulose 5-phosphate + Iminoglycine + Thiocarboxy-[sulfur-carrier protein] <=> 2-[(2R,5Z)-2-Carboxy-4-methylthiazol-5(2H)-ylidene]ethyl phosphate + Sulfur-carrier protein + 2 H2O (R10247, EC 2.8.1.10). Catalysed by thiazole synthase: Amir_0410, Amir_4918.
(5) 2-[(2R,5Z)-2-Carboxy-4-methylthiazol-5(2H)-ylidene]ethyl phosphate <=> 2-(2-Carboxy-4-methylthiazol-5-yl)ethyl phosphate. Reaction R09977. No gene is listed for this step.
(6) New starting compound: Aminoimidazole ribotide <=> 4-Amino-2-methyl-5-(phosphooxymethyl)pyrimidine. Aminoimidazole ribotide + S-Adenosyl-L-methionine <=> 4-Amino-2-methyl-5-(phosphooxymethyl)pyrimidine + 5'-Deoxyadenosine + L-Methionine + Formate + CO (R03472, EC 4.1.99.17). Catalysed by phosphomethylpyrimidine synthase: Amir_0425.
(7) 4-Amino-2-methyl-5-(phosphooxymethyl)pyrimidine <=> 4-Amino-5-hydroxymethyl-2-methylpyrimidine diphosphate. ATP + 4-Amino-2-methyl-5-(phosphooxymethyl)pyrimidine <=> ADP + 4-Amino-5-hydroxymethyl-2-methylpyrimidine diphosphate (R04509, EC 2.7.4.7). Catalysed by hydroxymethylpyrimidine/phosphomethylpyrimidine kinase: Amir_0424.
(8) 4-Amino-5-hydroxymethyl-2-methylpyrimidine diphosphate + 2-(2-Carboxy-4-methylthiazol-5-yl)ethyl phosphate <=> Thiamin monophosphate. 4-Amino-5-hydroxymethyl-2-methylpyrimidine diphosphate + 2-(2-Carboxy-4-methylthiazol-5-yl)ethyl phosphate <=> Thiamin monophosphate + Diphosphate + CO2 (R10712, EC 2.5.1.3). Catalysed by thiamine-phosphate pyrophosphorylase: Amir_0407.
(9) Thiamin monophosphate <=> Thiamin diphosphate. ATP + Thiamin monophosphate <=> ADP + Thiamin diphosphate (R00617, EC 2.7.4.16). Catalysed by thiamine-monophosphate kinase: Amir_5985.

Reaction sequence 65 (genes listed for only part of it):
(1) Phosphoenolpyruvate + D-Erythrose 4-phosphate <=> 2-Dehydro-3-deoxy-D-arabino-heptonate 7-phosphate. Phosphoenolpyruvate + D-Erythrose 4-phosphate + H2O <=> 2-Dehydro-3-deoxy-D-arabino-heptonate 7-phosphate + Orthophosphate (R01826, EC 2.5.1.54). Catalysed by 3-deoxy-7-phosphoheptulonate synthase: Amir_1395.
(2) 2-Dehydro-3-deoxy-D-arabino-heptonate 7-phosphate <=> 3-Dehydroquinate. Reaction R03083. No gene is listed for this step.
(3) 3-Dehydroquinate <=> 3-Dehydroshikimate. 3-Dehydroquinate <=> 3-Dehydroshikimate + H2O (R03084, EC 4.2.1.10). Catalysed by 3-dehydroquinate dehydratase II: Amir_5252.
(4) 3-Dehydroshikimate <=> Shikimate. Reaction R02413. No gene is listed for this step.
(5) Shikimate <=> Shikimate 3-phosphate. ATP + Shikimate <=> ADP + Shikimate 3-phosphate (R02412, EC 2.7.1.71). Catalysed by shikimate kinase: Amir_5254.
(6) Shikimate 3-phosphate <=> 5-O-(1-Carboxyvinyl)-3-phosphoshikimate. Phosphoenolpyruvate + Shikimate 3-phosphate <=> Orthophosphate + 5-O-(1-Carboxyvinyl)-3-phosphoshikimate (R03460, EC 2.5.1.19). Catalysed by 3-phosphoshikimate 1-carboxyvinyltransferase: Amir_6296.
(7) 5-O-(1-Carboxyvinyl)-3-phosphoshikimate <=> Chorismate. 5-O-(1-Carboxyvinyl)-3-phosphoshikimate <=> Chorismate + Orthophosphate (R01714, EC 4.2.3.5). Catalysed by chorismate synthase: Amir_5255.

Reaction sequence 66 (genes listed for only part of it):
(1) Xanthine <=> Urate. Reaction R02103 or R02107. No gene is listed for this step.
(2) Urate <=> 5-Hydroxyisourate. Urate + Oxygen + H2O <=> 5-Hydroxyisourate + Hydrogen peroxide (R02106, EC 1.7.3.3). Catalysed by urate oxidase: Amir_5939.
(3) 5-Hydroxyisourate <=> 5-Hydroxy-2-oxo-4-ureido-2,5-dihydro-1H-imidazole-5-carboxylate. 5-Hydroxyisourate + H2O <=> 5-Hydroxy-2-oxo-4-ureido-2,5-dihydro-1H-imidazole-5-carboxylate (R06601, EC 3.5.2.17). Catalysed by 5-hydroxyisourate hydrolase: Amir_2062.
(4) 5-Hydroxy-2-oxo-4-ureido-2,5-dihydro-1H-imidazole-5-carboxylate <=> (S)-Allantoin. 5-Hydroxy-2-oxo-4-ureido-2,5-dihydro-1H-imidazole-5-carboxylate <=> (S)-Allantoin + CO2 (R06604, EC 4.1.1.97). Catalysed by 2-oxo-4-hydroxy-4-carboxy-5-ureidoimidazoline decarboxylase: Amir_5938.
(5) (S)-Allantoin <=> Allantoate. (S)-Allantoin + H2O <=> Allantoate (R02425, EC 3.5.2.5). Catalysed by allantoinase: Amir_5937.
(6) Allantoate <=> Urea. Allantoate + H2O <=> (S)-Ureidoglycolate + Urea (R02422, EC 3.5.3.4). Catalysed by allantoicase: Amir_5936.

Reaction sequence 67 (genes listed for only part of it):
(1) D-Glucose 1-phosphate <=> ADP-glucose. Reaction R00948 (Amir_0794), as in step 3 of reaction sequence 38.
(2) ADP-glucose <=> Amylose. Reaction R02421. No gene is listed for this step.
(3) Amylose <=> Starch. Reaction R02110 (Amir_6075, Amir_6057), as in step 5 of reaction sequence 38.
(4) Starch <=> Maltodextrin. Starch + n H2O <=> (n+1) Maltodextrin (R11261, EC 3.2.1.68). Catalysed by isoamylase: Amir_5114, Amir_6067.
(5) Maltodextrin <=> 1-alpha-D-[(1->4)-alpha-D-Glucosyl](n-1)-alpha-D-glucopyranoside (R01824, EC 5.4.99.15). Catalysed by (1->4)-alpha-D-glucan 1-alpha-D-glucosylmutase: Amir_5113.
(6) 1-alpha-D-[(1->4)-alpha-D-Glucosyl](n-1)-alpha-D-glucopyranoside <=> alpha,alpha-Trehalose. 1-alpha-D-[(1->4)-alpha-D-Glucosyl](n-1)-alpha-D-glucopyranoside + H2O <=> alpha,alpha-Trehalose + Maltodextrin (R11256, EC 3.2.1.141). Catalysed by maltooligosyltrehalose trehalohydrolase: Amir_5112.

Reaction sequence 68 (genes listed for only part of it):
(1) L-Tryptophan <=> L-Formylkynurenine. L-Tryptophan + Oxygen <=> L-Formylkynurenine (R00678, EC 1.13.11.11). Catalysed by tryptophan 2,3-dioxygenase: Amir_2024.
(2) L-Formylkynurenine <=> L-Kynurenine. Reaction R01959. No gene is listed for this step.
(3) L-Kynurenine <=> 3-Hydroxy-L-kynurenine. Reaction R01960. No gene is listed for this step.
(4) 3-Hydroxy-L-kynurenine <=> 3-Hydroxyanthranilate. 3-Hydroxy-L-kynurenine + H2O <=> 3-Hydroxyanthranilate + L-Alanine (R02668, EC 3.7.1.3). Catalysed by kynureninase: Amir_0265.
(5) 3-Hydroxyanthranilate <=> 2-Amino-3-carboxymuconate semialdehyde. Reaction R02665. No gene is listed for this step.
(6) 2-Amino-3-carboxymuconate semialdehyde <=> Quinolinate. Quinolinate + H2O <=> 2-Amino-3-carboxymuconate semialdehyde (R04293). Non-enzymatic.
(7) Quinolinate <=> Nicotinate D-ribonucleotide. Reaction R03348 (Amir_5728), as in step 3 of reaction sequence 26.
(8) Nicotinate D-ribonucleotide <=> Deamino-NAD+. Reaction R03005 (Amir_1197), as in step 4 of reaction sequence 26.
(9) Deamino-NAD+ <=> NAD+. Reaction R00257 (Amir_0908), as in step 5 of reaction sequence 26.

Reaction sequence 69 (genes listed for only part of it):
(1) Oxaloacetate + Propanoyl-CoA <=> 2-Methylcitrate. Reaction R00931. No gene is listed for this step.
(2) 2-Methylcitrate <=> 2-Methyl-trans-aconitate. Reaction R11263. No gene is listed for this step.
(3) 2-Methyl-trans-aconitate <=> (Z)-But-2-ene-1,2,3-tricarboxylate. Reaction R11264. No gene is listed for this step.
(4) (Z)-But-2-ene-1,2,3-tricarboxylate <=> (2S,3R)-3-Hydroxybutane-1,2,3-tricarboxylate. (2S,3R)-3-Hydroxybutane-1,2,3-tricarboxylate <=> (Z)-But-2-ene-1,2,3-tricarboxylate + H2O (R04425, EC 4.2.1.99). Catalysed by aconitate hydratase A / 2-methylisocitrate dehydratase: Amir_2132.
(5) (2S,3R)-3-Hydroxybutane-1,2,3-tricarboxylate <=> Succinate. (2S,3R)-3-Hydroxybutane-1,2,3-tricarboxylate <=> Pyruvate + Succinate (R00409, EC 4.1.3.30). Catalysed by isocitrate/methylisocitrate lyase: Amir_2006.
(6) Succinate <=> Fumarate. Reaction R02164 (Amir_1426, Amir_6464, Amir_1427, Amir_6465, Amir_6462, Amir_6463), as in step 5 of reaction sequence 18.
(7) Fumarate <=> (S)-Malate. Reaction R01082 (Amir_1492, Amir_0720), as in step 6 of reaction sequence 18.
(8) (S)-Malate <=> Oxaloacetate. Reaction R00342 (Amir_6492), as in step 7 of reaction sequence 18.

Reaction sequence 70 (genes listed for only part of it):
(1) Uracil <=> 5,6-Dihydrouracil. Reaction R00978 or R00977. No gene is listed for this step.
(2) 5,6-Dihydrouracil <=> 3-Ureidopropionate. 5,6-Dihydrouracil + H2O <=> 3-Ureidopropionate (R02269, EC 3.5.2.2). Catalysed by dihydropyrimidinase: Amir_2099.
(3) 3-Ureidopropionate <=> beta-Alanine. 3-Ureidopropionate + H2O <=> beta-Alanine + CO2 + Ammonia (R00905, EC 3.5.1.6). Catalysed by beta-ureidopropionase: Amir_2100; beta-ureidopropionase / N-carbamoyl-L-amino-acid hydrolase: Amir_6264.
(4) New starting compound: Thymine <=> (R)-5,6-Dihydrothymine. Reaction R01415 or R11026. No gene is listed for this step.
(5) (R)-5,6-Dihydrothymine <=> (R)-3-Ureidoisobutyrate. (R)-5,6-Dihydrothymine + H2O <=> (R)-3-Ureidoisobutyrate (R03055, EC 3.5.2.2). Catalysed by dihydropyrimidinase: Amir_2099.
(6) (R)-3-Ureidoisobutyrate <=> (R)-3-Amino-2-methylpropanoate. (R)-3-Ureidoisobutyrate + H2O <=> (R)-3-Amino-2-methylpropanoate + CO2 + Ammonia (R04666, EC 3.5.1.6). Catalysed by beta-ureidopropionase: Amir_2100; beta-ureidopropionase / N-carbamoyl-L-amino-acid hydrolase: Amir_6264.

Reaction sequence 71 (genes listed for only part of it):
(1) D-Glucuronate <=> D-Fructuronate. Reaction R01482. No gene is listed for this step.
(2) D-Fructuronate <=> D-Mannonate. D-Mannonate + NAD+ <=> D-Fructuronate + NADH + H+ (R02454, EC 1.1.1.57). Catalysed by fructuronate reductase: Amir_5059.
(3) D-Mannonate <=> 2-Dehydro-3-deoxy-D-gluconate. D-Mannonate <=> 2-Dehydro-3-deoxy-D-gluconate + H2O (R05606, EC 4.2.1.8). Catalysed by mannonate dehydratase: Amir_5060.
(4) 2-Dehydro-3-deoxy-D-gluconate <=> 2-Dehydro-3-deoxy-6-phospho-D-gluconate. ATP + 2-Dehydro-3-deoxy-D-gluconate <=> ADP + 2-Dehydro-3-deoxy-6-phospho-D-gluconate (R01541, EC 2.7.1.45). Catalysed by 2-dehydro-3-deoxygluconokinase: Amir_5056, Amir_5479.
(5) 2-Dehydro-3-deoxy-6-phospho-D-gluconate <=> Pyruvate + D-Glyceraldehyde 3-phosphate. Reaction R05605 (Amir_1422), as in step 4 of reaction sequence 33.

Reaction sequence 72 (genes listed for only part of it):
(1) L-Tyrosine <=> 3-(4-Hydroxyphenyl)pyruvate. L-Tyrosine + 2-Oxoglutarate <=> 3-(4-Hydroxyphenyl)pyruvate + L-Glutamate (R00734, EC 2.6.1.1, 2.6.1.9). Catalysed by aspartate aminotransferase: Amir_2691, Amir_6643; histidinol-phosphate aminotransferase: Amir_0146, Amir_0878, Amir_4386, Amir_5721.
(2) 3-(4-Hydroxyphenyl)pyruvate <=> Homogentisate. 3-(4-Hydroxyphenyl)pyruvate + Oxygen <=> Homogentisate + CO2 (R02521, EC 1.13.11.27). Catalysed by 4-hydroxyphenylpyruvate dioxygenase: Amir_0705.
(3) Homogentisate <=> 4-Maleylacetoacetate. Homogentisate + Oxygen <=> 4-Maleylacetoacetate (R02519, EC 1.13.11.5). Catalysed by homogentisate 1,2-dioxygenase: Amir_0088.
(4) 4-Maleylacetoacetate <=> 4-Fumarylacetoacetate. Reaction R03181. No gene is listed for this step.
(5) 4-Fumarylacetoacetate <=> Acetoacetate + Fumarate. Acetoacetate + Fumarate <=> 4-Fumarylacetoacetate + H2O (R01364, EC 3.7.1.2). Catalysed by fumarylacetoacetase: Amir_0090.

Reaction sequence 73 (genes listed for only part of it):
(1) Acetyl-CoA <=> Malonyl-CoA. ATP + Acetyl-CoA + HCO3- <=> ADP + Orthophosphate + Malonyl-CoA (R00742, EC 6.4.1.2). Catalysed by acetyl-CoA/propionyl-CoA/long-chain acyl-CoA carboxylase, biotin carboxylase, biotin carboxyl carrier protein: Amir_6396.
(2) Malonyl-CoA <=> Malonyl-[acyl-carrier protein]. Malonyl-CoA + Acyl-carrier protein <=> CoA + Malonyl-[acyl-carrier protein] (R01626, EC 2.3.1.39). Catalysed by [acyl-carrier-protein] S-malonyltransferase: Amir_1327, Amir_2690, Amir_4110.
(3) From the substrate of step 1: Acetyl-CoA <=> Acetyl-[acyl-carrier protein]. Reaction R01624. No gene is listed for this step.
(4) Acetyl-[acyl-carrier protein] + Malonyl-[acyl-carrier protein] <=> Acetoacetyl-[acp]. Acetyl-[acyl-carrier protein] + Malonyl-[acyl-carrier protein] <=> Acetoacetyl-[acp] + CO2 + Acyl-carrier protein (R04355, EC 2.3.1.179). Catalysed by 3-oxoacyl-[acyl-carrier-protein] synthase II: Amir_1324, Amir_4857.
- Alternative to steps 3-4: Acetyl-CoA + Malonyl-[acyl-carrier protein] <=> Acetoacetyl-[acp]. Acetyl-CoA + Malonyl-[acyl-carrier protein] <=> Acetoacetyl-[acp] + CoA + CO2 (R10707, EC 2.3.1.180). Catalysed by 3-oxoacyl-[acyl-carrier-protein] synthase III: Amir_1326.

The pathway described above: Metabolic pathways - Actinosynnema mirum
KEGG pathway ami01100
